One subsystem of AGORA2 Bacillus cereus VD200, a genome-scale metabolic model of Bacillus cereus VD200, version 2.01: 4 reactions and 2 genes.

1. Myo-Inositol 1-Phosphatase, EC 3.1.3.25
   H2O + 1D-myo-inositol 1-phosphate(2-) -> myo-inositol + phosphate  (cytosol)
   Genes: IKG_RS19765

2. Myo-Inositol 3-Phosphatase, EC 3.1.3.25
   H2O + 1D-myo-inositol 3-phosphate(2-) -> myo-inositol + phosphate  (cytosol)
   Genes: IKG_RS19765

3. Myo-Inositol 4-Phosphatase, EC 3.1.3.25
   H2O + 1D-myo-inositol 4-phosphate(2-) -> myo-inositol + phosphate  (cytosol)
   Genes: IKG_RS19765

4. ATP:1-phosphatidyl-1D-myo-inositol-4-phosphate 5-phosphotransferase
   ATP + 1-phosphatidyl-1D-myo-inositol 4-phosphate(3-) <-> ADP + H+ + phosphatidylinositol 4,5-bisphosphate  (cytosol)
   Genes: WP_000836661.1

Genes: IKG_RS19765, WP_000836661.1

Subsystem: Inositol phosphate metabolism